Formation and hydrolysis of cholesterol esters in Homo sapiens (part 2 of 2)
Subsystem of Generic genome-scale metabolic model of Homo sapiens (QuantitativeBiology/ai-hackathon-humangem), a genome-scale metabolic model of Homo sapiens. It holds 179 reactions and 4 genes.

84. Acyl-CoA:cholesterol O-acyltransferase (MAR03640), EC 2.3.1.26
   cholesterol + cis-vaccenoyl-CoA -> cholesterol-ester-cis-vac + CoA  (endoplasmic reticulum)
   Genes: SOAT1 or SOAT2
   Rhea 17729; KEGG R01461

85. Steryl-ester acylhydrolase (MAR03699), EC 3.1.1.13
   cholesterol-ester-cis-vac + H2O -> cholesterol + cis-vaccenic acid + H+  (endoplasmic reticulum)
   Genes: LIPA or CEL
   Rhea 10100; KEGG R02115

86. Acyl-CoA:cholesterol O-acyltransferase (MAR03641), EC 2.3.1.26
   cholesterol + oleoyl-CoA -> cholesterol-ester-ol + CoA  (endoplasmic reticulum)
   Genes: SOAT1 or SOAT2
   Evidence: PMID 2760547, 7822296, 9242919
   Rhea 41436, 17729; KEGG R01461; MetaNetX MNXR189068

87. Steryl-ester acylhydrolase (MAR03700), EC 3.1.1.13
   cholesterol-ester-ol + H2O -> cholesterol + H+ + oleate  (endoplasmic reticulum)
   Genes: LIPA or CEL
   Evidence: PMID 11230747, 8112342
   Rhea 33875, 10100; KEGG R02115; MetaNetX MNXR105447

88. Acyl-CoA:cholesterol O-acyltransferase (MAR03642), EC 2.3.1.26
   (9E)-octadecenoyl-CoA + cholesterol -> cholesterol-ester-9-octa + CoA  (endoplasmic reticulum)
   Genes: SOAT1 or SOAT2
   Rhea 17729; KEGG R01461

89. Steryl-ester acylhydrolase (MAR03701), EC 3.1.1.13
   cholesterol-ester-9-octa + H2O -> cholesterol + elaidate + H+  (endoplasmic reticulum)
   Genes: LIPA or CEL
   Rhea 10100; KEGG R02115

90. Acyl-CoA:cholesterol O-acyltransferase (MAR03643), EC 2.3.1.26
   (7Z)-octadecenoyl-CoA + cholesterol -> cholesterol-ester-7-octade + CoA  (endoplasmic reticulum)
   Genes: SOAT1 or SOAT2
   Rhea 17729; KEGG R01461

91. Steryl-ester acylhydrolase (MAR03702), EC 3.1.1.13
   cholesterol-ester-7-octade + H2O -> (7Z)-octadecenoic acid + cholesterol + H+  (endoplasmic reticulum)
   Genes: LIPA or CEL
   Rhea 10100; KEGG R02115

92. Acyl-CoA:cholesterol O-acyltransferase (MAR03644), EC 2.3.1.26
   (6Z,9Z)-octadecadienoyl-CoA + cholesterol -> cholesterol-ester-6,9-octa + CoA  (endoplasmic reticulum)
   Genes: SOAT1 or SOAT2
   Rhea 17729; KEGG R01461

93. Steryl-ester acylhydrolase (MAR03703), EC 3.1.1.13
   cholesterol-ester-6,9-octa + H2O -> (6Z,9Z)-octadecadienoic acid + cholesterol + H+  (endoplasmic reticulum)
   Genes: LIPA or CEL
   Rhea 10100; KEGG R02115

94. Acyl-CoA:cholesterol O-acyltransferase (MAR03645), EC 2.3.1.26
   cholesterol + nonadecanoyl-CoA -> cholesterol-ester-nanode + CoA  (endoplasmic reticulum)
   Genes: SOAT1 or SOAT2
   Rhea 17729; KEGG R01461

95. Steryl-ester acylhydrolase (MAR03704), EC 3.1.1.13
   cholesterol-ester-nanode + H2O -> cholesterol + H+ + nonadecylic acid  (endoplasmic reticulum)
   Genes: LIPA or CEL
   Rhea 10100; KEGG R02115

96. Acyl-CoA:cholesterol O-acyltransferase (MAR03646), EC 2.3.1.26
   cholesterol + eicosanoyl-CoA -> cholesterol-ester-eico + CoA  (endoplasmic reticulum)
   Genes: SOAT1 or SOAT2
   Rhea 17729; KEGG R01461; MetaNetX MNXR158735

97. Steryl-ester acylhydrolase (MAR03705), EC 3.1.1.13
   cholesterol-ester-eico + H2O -> cholesterol + eicosanoate + H+  (endoplasmic reticulum)
   Genes: LIPA or CEL
   Rhea 10100; KEGG R02115; MetaNetX MNXR158782

98. Acyl-CoA:cholesterol O-acyltransferase (MAR03647), EC 2.3.1.26
   (13Z)-eicosenoyl-CoA + cholesterol -> cholesterol-ester-13-eicose + CoA  (endoplasmic reticulum)
   Genes: SOAT1 or SOAT2
   Rhea 17729; KEGG R01461

99. Steryl-ester acylhydrolase (MAR03706), EC 3.1.1.13
   cholesterol-ester-13-eicose + H2O -> (13Z)-eicosenoic acid + cholesterol + H+  (endoplasmic reticulum)
   Genes: LIPA or CEL
   Rhea 10100; KEGG R02115

100. Acyl-CoA:cholesterol O-acyltransferase (MAR03648), EC 2.3.1.26
   (11Z)-eicosenoyl-CoA + cholesterol -> cholesterol-ester-11-eico + CoA  (endoplasmic reticulum)
   Genes: SOAT1 or SOAT2
   Rhea 17729; KEGG R01461

101. Steryl-ester acylhydrolase (MAR03707), EC 3.1.1.13
   cholesterol-ester-11-eico + H2O -> cholesterol + cis-gondoic acid + H+  (endoplasmic reticulum)
   Genes: LIPA or CEL
   Rhea 10100; KEGG R02115

102. Acyl-CoA:cholesterol O-acyltransferase (MAR03649), EC 2.3.1.26
   9-eicosenoyl-CoA + cholesterol -> cholesterol-ester-9-eicose + CoA  (endoplasmic reticulum)
   Genes: SOAT1 or SOAT2
   Rhea 17729; KEGG R01461

103. Steryl-ester acylhydrolase (MAR03708), EC 3.1.1.13
   cholesterol-ester-9-eicose + H2O -> 9-eicosenoic acid + cholesterol + H+  (endoplasmic reticulum)
   Genes: LIPA or CEL
   Rhea 10100; KEGG R02115

104. Acyl-CoA:cholesterol O-acyltransferase (MAR03650), EC 2.3.1.26
   (8Z,11Z)-eicosadienoyl-CoA + cholesterol -> cholesterol-ester-8,11-eico + CoA  (endoplasmic reticulum)
   Genes: SOAT1 or SOAT2
   Rhea 17729; KEGG R01461

105. Steryl-ester acylhydrolase (MAR03709), EC 3.1.1.13
   cholesterol-ester-8,11-eico + H2O -> 8,11-eicosadienoic acid + cholesterol + H+  (endoplasmic reticulum)
   Genes: LIPA or CEL
   Rhea 10100; KEGG R02115

106. Acyl-CoA:cholesterol O-acyltransferase (MAR03651), EC 2.3.1.26
   (5Z,8Z,11Z)-eicosatrienoyl-CoA + cholesterol -> cholesterol-ester-5,8,11-eico + CoA  (endoplasmic reticulum)
   Genes: SOAT1 or SOAT2
   Rhea 17729; KEGG R01461

107. Steryl-ester acylhydrolase (MAR03710), EC 3.1.1.13
   cholesterol-ester-5,8,11-eico + H2O -> cholesterol + H+ + mead acid  (endoplasmic reticulum)
   Genes: LIPA or CEL
   Rhea 10100; KEGG R02115

108. Acyl-CoA:cholesterol O-acyltransferase (MAR03652), EC 2.3.1.26
   cholesterol + heneicosanoyl-CoA -> cholesterol-ester-heneico + CoA  (endoplasmic reticulum)
   Genes: SOAT1 or SOAT2
   Rhea 17729; KEGG R01461

109. Steryl-ester acylhydrolase (MAR03711), EC 3.1.1.13
   cholesterol-ester-heneico + H2O -> cholesterol + H+ + heneicosanoic acid  (endoplasmic reticulum)
   Genes: LIPA or CEL
   Rhea 10100; KEGG R02115

110. Acyl-CoA:cholesterol O-acyltransferase (MAR03653), EC 2.3.1.26
   cholesterol + docosanoyl-CoA -> cholesterol-ester-docosa + CoA  (endoplasmic reticulum)
   Genes: SOAT1 or SOAT2
   Rhea 17729; KEGG R01461; MetaNetX MNXR158742

111. Steryl-ester acylhydrolase (MAR03712), EC 3.1.1.13
   cholesterol-ester-docosa + H2O -> behenic acid + cholesterol + H+  (endoplasmic reticulum)
   Genes: LIPA or CEL
   Rhea 10100; KEGG R02115; MetaNetX MNXR158789

112. Acyl-CoA:cholesterol O-acyltransferase (MAR03654), EC 2.3.1.26
   (13Z)-docosenoyl-CoA + cholesterol -> cholesterol-ester-13-docose + CoA  (endoplasmic reticulum)
   Genes: SOAT1 or SOAT2
   Rhea 17729; KEGG R01461; MetaNetX MNXR158743

113. Steryl-ester acylhydrolase (MAR03713), EC 3.1.1.13
   cholesterol-ester-13-docose + H2O -> cholesterol + cis-erucic acid + H+  (endoplasmic reticulum)
   Genes: LIPA or CEL
   Rhea 10100; KEGG R02115; MetaNetX MNXR158790

114. Acyl-CoA:cholesterol O-acyltransferase (MAR03655), EC 2.3.1.26
   (11Z)-docosenoyl-CoA + cholesterol -> cholesterol-ester-11-docose + CoA  (endoplasmic reticulum)
   Genes: SOAT1 or SOAT2
   Rhea 17729; KEGG R01461

115. Steryl-ester acylhydrolase (MAR03714), EC 3.1.1.13
   cholesterol-ester-11-docose + H2O -> cholesterol + cis-cetoleic acid + H+  (endoplasmic reticulum)
   Genes: LIPA or CEL
   Rhea 10100; KEGG R02115

116. Acyl-CoA:cholesterol O-acyltransferase (MAR03656), EC 2.3.1.26
   cholesterol + tricosanoyl-CoA -> cholesterol-ester-trico + CoA  (endoplasmic reticulum)
   Genes: SOAT1 or SOAT2
   Rhea 17729; KEGG R01461

117. Steryl-ester acylhydrolase (MAR03715), EC 3.1.1.13
   cholesterol-ester-trico + H2O -> cholesterol + H+ + tricosanoic acid  (endoplasmic reticulum)
   Genes: LIPA or CEL
   Rhea 10100; KEGG R02115

118. Acyl-CoA:cholesterol O-acyltransferase (MAR03657), EC 2.3.1.26
   cholesterol + tetracosanoyl-CoA -> cholesterol-ester-tetraco + CoA  (endoplasmic reticulum)
   Genes: SOAT1 or SOAT2
   Rhea 17729; KEGG R01461

119. Steryl-ester acylhydrolase (MAR03716), EC 3.1.1.13
   cholesterol-ester-tetraco + H2O -> cholesterol + H+ + lignocerate  (endoplasmic reticulum)
   Genes: LIPA or CEL
   Rhea 10100; KEGG R02115

120. Acyl-CoA:cholesterol O-acyltransferase (MAR03658), EC 2.3.1.26
   (15Z)-tetracosenoyl-CoA + cholesterol -> cholesterol-ester-15-tetra + CoA  (endoplasmic reticulum)
   Genes: SOAT1 or SOAT2
   Rhea 17729; KEGG R01461

121. Steryl-ester acylhydrolase (MAR03717), EC 3.1.1.13
   cholesterol-ester-15-tetra + H2O -> cholesterol + H+ + nervonic acid  (endoplasmic reticulum)
   Genes: LIPA or CEL
   Rhea 10100; KEGG R02115

122. Acyl-CoA:cholesterol O-acyltransferase (MAR03659), EC 2.3.1.26
   cholesterol + hexacosanoyl-CoA -> cholesterol-ester-hexacosa + CoA  (endoplasmic reticulum)
   Genes: SOAT1 or SOAT2
   Rhea 17729; KEGG R01461

123. Steryl-ester acylhydrolase (MAR03718), EC 3.1.1.13
   cholesterol-ester-hexacosa + H2O -> cerotic acid + cholesterol + H+  (endoplasmic reticulum)
   Genes: LIPA or CEL
   Rhea 10100; KEGG R02115

124. Acyl-CoA:cholesterol O-acyltransferase (MAR03660), EC 2.3.1.26
   cholesterol + hexacosenoyl-CoA -> cholesterol-ester-hexecose + CoA  (endoplasmic reticulum)
   Genes: SOAT1 or SOAT2
   Rhea 17729; KEGG R01461

125. Steryl-ester acylhydrolase (MAR03719), EC 3.1.1.13
   cholesterol-ester-hexecose + H2O -> cholesterol + H+ + ximenic acid  (endoplasmic reticulum)
   Genes: LIPA or CEL
   Rhea 10100; KEGG R02115

126. Acyl-CoA:cholesterol O-acyltransferase (MAR03661), EC 2.3.1.26
   cholesterol + linolenoyl-CoA -> cholesterol-ester-linolen + CoA  (endoplasmic reticulum)
   Genes: SOAT1 or SOAT2
   Evidence: PMID 2760547, 7822296, 9242919
   Rhea 17729; KEGG R01461

127. Steryl-ester acylhydrolase (MAR03720), EC 3.1.1.13
   cholesterol-ester-linolen + H2O -> cholesterol + H+ + linolenate  (endoplasmic reticulum)
   Genes: LIPA or CEL
   Evidence: PMID 11230747, 8112342
   Rhea 10100; KEGG R02115; MetaNetX MNXR105449

128. Acyl-CoA:cholesterol O-acyltransferase (MAR03662), EC 2.3.1.26
   (6Z,9Z,12Z,15Z)-octadecatetraenoyl-CoA + cholesterol -> cholesterol-ester-6,9,12,15-octa + CoA  (endoplasmic reticulum)
   Genes: SOAT1 or SOAT2
   Rhea 17729; KEGG R01461

129. Steryl-ester acylhydrolase (MAR03721), EC 3.1.1.13
   cholesterol-ester-6,9,12,15-octa + H2O -> cholesterol + H+ + stearidonic acid  (endoplasmic reticulum)
   Genes: LIPA or CEL
   Rhea 10100; KEGG R02115

130. Acyl-CoA:cholesterol O-acyltransferase (MAR03663), EC 2.3.1.26
   (8Z,11Z,14Z,17Z)-eicosatetraenoyl-CoA + cholesterol -> cholesterol-ester-8,11,14,17-eico + CoA  (endoplasmic reticulum)
   Genes: SOAT1 or SOAT2
   Rhea 17729; KEGG R01461

131. Steryl-ester acylhydrolase (MAR03722), EC 3.1.1.13
   cholesterol-ester-8,11,14,17-eico + H2O -> cholesterol + H+ + omega-3-arachidonic acid  (endoplasmic reticulum)
   Genes: LIPA or CEL
   Rhea 10100; KEGG R02115

132. Acyl-CoA:cholesterol O-acyltransferase (MAR03664), EC 2.3.1.26
   (5Z,8Z,11Z,14Z,17Z)-eicosapentaenoyl-CoA + cholesterol -> cholesteryl (5Z,8Z,11Z,14Z,17Z)-eicosapentaenoate + CoA  (endoplasmic reticulum)
   Genes: SOAT1 or SOAT2
   Rhea 46612, 17729; KEGG R01461; MetaNetX MNXR192444

133. Steryl-ester acylhydrolase (MAR03723), EC 3.1.1.13
   cholesteryl (5Z,8Z,11Z,14Z,17Z)-eicosapentaenoate + H2O -> cholesterol + EPA + H+  (endoplasmic reticulum)
   Genes: LIPA or CEL
   Rhea 10100; KEGG R02115; MetaNetX MNXR158799

134. Acyl-CoA:cholesterol O-acyltransferase (MAR03665), EC 2.3.1.26
   (7Z,10Z,13Z,16Z,19Z)-docosapentaenoyl-CoA + cholesterol -> cholesterol-ester-7,10,13,16,19-docosa + CoA  (endoplasmic reticulum)
   Genes: SOAT1 or SOAT2
   Rhea 17729; KEGG R01461; MetaNetX MNXR158753

135. Steryl-ester acylhydrolase (MAR03724), EC 3.1.1.13
   cholesterol-ester-7,10,13,16,19-docosa + H2O -> cholesterol + DPA + H+  (endoplasmic reticulum)
   Genes: LIPA or CEL
   Rhea 10100; KEGG R02115; MetaNetX MNXR158800

136. Acyl-CoA:cholesterol O-acyltransferase (MAR03666), EC 2.3.1.26
   (9Z,12Z,15Z,18Z,21Z)-tetracosapentaenoyl-CoA + cholesterol -> cholesterol-ester-9,12,15,18,21-tetra + CoA  (endoplasmic reticulum)
   Genes: SOAT1 or SOAT2
   Rhea 17729; KEGG R01461

137. Steryl-ester acylhydrolase (MAR03725), EC 3.1.1.13
   cholesterol-ester-9,12,15,18,21-tetra + H2O -> (9Z,12Z,15Z,18Z,21Z)-TPA + cholesterol + H+  (endoplasmic reticulum)
   Genes: LIPA or CEL
   Rhea 10100; KEGG R02115

138. Acyl-CoA:cholesterol O-acyltransferase (MAR03667), EC 2.3.1.26
   (6Z,9Z,12Z,15Z,18Z,21Z)-tetracosahexaenoyl-CoA + cholesterol -> cholesterol-ester-6,9,12,15,18,21-tetra + CoA  (endoplasmic reticulum)
   Genes: SOAT1 or SOAT2
   Rhea 17729; KEGG R01461

139. Steryl-ester acylhydrolase (MAR03726), EC 3.1.1.13
   cholesterol-ester-6,9,12,15,18,21-tetra + H2O -> (6Z,9Z,12Z,15Z,18Z,21Z)-THA + cholesterol + H+  (endoplasmic reticulum)
   Genes: LIPA or CEL
   Rhea 10100; KEGG R02115

140. Acyl-CoA:cholesterol O-acyltransferase (MAR03668), EC 2.3.1.26
   (4Z,7Z,10Z,13Z,16Z,19Z)-docosahexaenoyl-CoA + cholesterol -> cholesterol-ester-4,7,10,13,16,19-doco + CoA  (endoplasmic reticulum)
   Genes: SOAT1 or SOAT2
   Rhea 17729; KEGG R01461

141. Steryl-ester acylhydrolase (MAR03727), EC 3.1.1.13
   cholesterol-ester-4,7,10,13,16,19-doco + H2O -> cholesterol + DHA + H+  (endoplasmic reticulum)
   Genes: LIPA or CEL
   Rhea 10100; KEGG R02115

142. Acyl-CoA:cholesterol O-acyltransferase (MAR03669), EC 2.3.1.26
   (11Z,14Z,17Z)-eicosatrienoyl-CoA + cholesterol -> cholesterol-ester-11,14,17-eico + CoA  (endoplasmic reticulum)
   Genes: SOAT1 or SOAT2
   Rhea 17729; KEGG R01461

143. Steryl-ester acylhydrolase (MAR03728), EC 3.1.1.13
   cholesterol-ester-11,14,17-eico + H2O -> (11Z,14Z,17Z)-eicosatrienoic acid + cholesterol + H+  (endoplasmic reticulum)
   Genes: LIPA or CEL
   Rhea 10100; KEGG R02115

144. Acyl-CoA:cholesterol O-acyltransferase (MAR03670), EC 2.3.1.26
   13,16,19-docosatrienoyl-CoA + cholesterol -> cholesterol-ester-13,16,19-doco + CoA  (endoplasmic reticulum)
   Genes: SOAT1 or SOAT2
   Rhea 17729; KEGG R01461

145. Steryl-ester acylhydrolase (MAR03729), EC 3.1.1.13
   cholesterol-ester-13,16,19-doco + H2O -> 13,16,19-docosatrienoic acid + cholesterol + H+  (endoplasmic reticulum)
   Genes: LIPA or CEL
   Rhea 10100; KEGG R02115

146. Acyl-CoA:cholesterol O-acyltransferase (MAR03671), EC 2.3.1.26
   10,13,16,19-docosatetraenoyl-CoA + cholesterol -> cholesterol-ester-10,13,16,19-docosa + CoA  (endoplasmic reticulum)
   Genes: SOAT1 or SOAT2
   Rhea 17729; KEGG R01461

147. Acyl-CoA:cholesterol O-acyltransferase (MAR03672), EC 2.3.1.26
   12,15,18,21-tetracosatetraenoyl-CoA + cholesterol -> cholesterol-ester-12,15,18,21-tetracosa + CoA  (endoplasmic reticulum)
   Genes: SOAT1 or SOAT2
   Rhea 17729; KEGG R01461

148. Steryl-ester acylhydrolase (MAR03731), EC 3.1.1.13
   cholesterol-ester-12,15,18,21-tetracosa + H2O -> 12,15,18,21-tetracosatetraenoic acid + cholesterol + H+  (endoplasmic reticulum)
   Genes: LIPA or CEL
   Rhea 10100; KEGG R02115

149. Acyl-CoA:cholesterol O-acyltransferase (MAR03673), EC 2.3.1.26
   cholesterol + linoleoyl-CoA -> cholesterol-ester-lin + CoA  (endoplasmic reticulum)
   Genes: SOAT1 or SOAT2
   Evidence: PMID 2760547, 7822296, 9242919
   Rhea 42796, 17729; KEGG R01461; MetaNetX MNXR105441

150. Steryl-ester acylhydrolase (MAR03732), EC 3.1.1.13
   cholesterol-ester-lin + H2O -> cholesterol + H+ + linoleate  (endoplasmic reticulum)
   Genes: LIPA or CEL
   Evidence: PMID 11230747, 8112342
   Rhea 10100; KEGG R02115; MetaNetX MNXR105448

151. Acyl-CoA:cholesterol O-acyltransferase (MAR03674), EC 2.3.1.26
   cholesterol + gamma-linolenoyl-CoA -> cholesterol-ester-gamma-lin + CoA  (endoplasmic reticulum)
   Genes: SOAT1 or SOAT2
   Evidence: PMID 2760547, 7822296, 9242919
   Rhea 17729; KEGG R01461; MetaNetX MNXR105443

152. Steryl-ester acylhydrolase (MAR03733), EC 3.1.1.13
   cholesterol-ester-gamma-lin + H2O -> cholesterol + gamma-linolenate + H+  (endoplasmic reticulum)
   Genes: LIPA or CEL
   Evidence: PMID 11230747, 8112342
   Rhea 10100; KEGG R02115; MetaNetX MNXR105450

153. Acyl-CoA:cholesterol O-acyltransferase (MAR03675), EC 2.3.1.26
   cholesterol + dihomo-gamma-linolenoyl-CoA -> cholesterol-ester-dihomo-gamma + CoA  (endoplasmic reticulum)
   Genes: SOAT1 or SOAT2
   Rhea 17729; KEGG R01461; MetaNetX MNXR158759

154. Steryl-ester acylhydrolase (MAR03734), EC 3.1.1.13
   cholesterol-ester-dihomo-gamma + H2O -> cholesterol + dihomo-gamma-linolenate + H+  (endoplasmic reticulum)
   Genes: LIPA or CEL
   Rhea 10100; KEGG R02115; MetaNetX MNXR158806

155. Acyl-CoA:cholesterol O-acyltransferase (MAR03676), EC 2.3.1.26
   arachidonoyl-CoA + cholesterol -> cholesterol-ester-arach + CoA  (endoplasmic reticulum)
   Genes: SOAT1 or SOAT2
   Evidence: PMID 2760547, 7822296, 9242919
   Rhea 17729; KEGG R01461; MetaNetX MNXR189070

156. Steryl-ester acylhydrolase (MAR03735), EC 3.1.1.13
   cholesterol-ester-arach + H2O -> arachidonate + cholesterol + H+  (endoplasmic reticulum)
   Genes: LIPA or CEL
   Evidence: PMID 11230747, 8112342
   Rhea 10100; KEGG R02115; MetaNetX MNXR105451

157. Acyl-CoA:cholesterol O-acyltransferase (MAR03677), EC 2.3.1.26
   (7Z,10Z,13Z,16Z)-docosatetraenoyl-CoA + cholesterol -> cholesterol-ester-7,10,13,16-docosa + CoA  (endoplasmic reticulum)
   Genes: SOAT1 or SOAT2
   Rhea 17729; KEGG R01461

158. Steryl-ester acylhydrolase (MAR03736), EC 3.1.1.13
   cholesterol-ester-7,10,13,16-docosa + H2O -> adrenic acid + cholesterol + H+  (endoplasmic reticulum)
   Genes: LIPA or CEL
   Rhea 10100; KEGG R02115

159. Acyl-CoA:cholesterol O-acyltransferase (MAR03678), EC 2.3.1.26
   (9Z,12Z,15Z,18Z)-tetracosatetraenoyl-CoA + cholesterol -> cholesterol-ester-9,12,15,18-tetraco + CoA  (endoplasmic reticulum)
   Genes: SOAT1 or SOAT2
   Rhea 17729; KEGG R01461

160. Steryl-ester acylhydrolase (MAR03737), EC 3.1.1.13
   cholesterol-ester-9,12,15,18-tetraco + H2O -> (9Z,12Z,15Z,18Z)-TTA + cholesterol + H+  (endoplasmic reticulum)
   Genes: LIPA or CEL
   Rhea 10100; KEGG R02115

161. Acyl-CoA:cholesterol O-acyltransferase (MAR03679), EC 2.3.1.26
   (6Z,9Z,12Z,15Z,18Z)-tetracosapentaenoyl-CoA + cholesterol -> cholesterol-ester-6,9,12,15,18-tetraco + CoA  (endoplasmic reticulum)
   Genes: SOAT1 or SOAT2
   Rhea 17729; KEGG R01461

162. Steryl-ester acylhydrolase (MAR03738), EC 3.1.1.13
   cholesterol-ester-6,9,12,15,18-tetraco + H2O -> (6Z,9Z,12Z,15Z,18Z)-TPA + cholesterol + H+  (endoplasmic reticulum)
   Genes: LIPA or CEL
   Rhea 10100; KEGG R02115

163. Acyl-CoA:cholesterol O-acyltransferase (MAR03680), EC 2.3.1.26
   (4Z,7Z,10Z,13Z,16Z)-docosapentaenoyl-CoA + cholesterol -> cholesterol-ester-4,7,10,13,16-docosa + CoA  (endoplasmic reticulum)
   Genes: SOAT1 or SOAT2
   Rhea 17729; KEGG R01461

164. Steryl-ester acylhydrolase (MAR03739), EC 3.1.1.13
   cholesterol-ester-4,7,10,13,16-docosa + H2O -> (4Z,7Z,10Z,13Z,16Z)-DPA + cholesterol + H+  (endoplasmic reticulum)
   Genes: LIPA or CEL
   Rhea 10100; KEGG R02115

165. Acyl-CoA:cholesterol O-acyltransferase (MAR03681), EC 2.3.1.26
   (11Z,14Z)-eicosadienoyl-CoA + cholesterol -> cholesterol-ester-11,14-eicosa + CoA  (endoplasmic reticulum)
   Genes: SOAT1 or SOAT2
   Rhea 17729; KEGG R01461; MetaNetX MNXR158764

166. Steryl-ester acylhydrolase (MAR03740), EC 3.1.1.13
   cholesterol-ester-11,14-eicosa + H2O -> (11Z,14Z)-eicosadienoic acid + cholesterol + H+  (endoplasmic reticulum)
   Genes: LIPA or CEL
   Rhea 10100; KEGG R02115; MetaNetX MNXR158811

167. Acyl-CoA:cholesterol O-acyltransferase (MAR03682), EC 2.3.1.26
   (13Z,16Z)-docosadienoyl-CoA + cholesterol -> cholesterol-ester-13,16-docosa + CoA  (endoplasmic reticulum)
   Genes: SOAT1 or SOAT2
   Rhea 17729; KEGG R01461

168. Steryl-ester acylhydrolase (MAR03741), EC 3.1.1.13
   cholesterol-ester-13,16-docosa + H2O -> (13Z,16Z)-docosadienoic acid + cholesterol + H+  (endoplasmic reticulum)
   Genes: LIPA or CEL
   Rhea 10100; KEGG R02115

169. Acyl-CoA:cholesterol O-acyltransferase (MAR03683), EC 2.3.1.26
   10,13,16-docosatrienoyl-CoA + cholesterol -> cholesterol-ester-10,13,16-docosa + CoA  (endoplasmic reticulum)
   Genes: SOAT1 or SOAT2
   Rhea 17729; KEGG R01461

170. Steryl-ester acylhydrolase (MAR03742), EC 3.1.1.13
   cholesterol-ester-10,13,16-docosa + H2O -> (10Z,13Z,16Z)-docosatrienoic acid + cholesterol + H+  (endoplasmic reticulum)
   Genes: LIPA or CEL
   Rhea 10100; KEGG R02115

171. Steryl-ester acylhydrolase (MAR03539), EC 3.1.1.13
   cholesterol-ester-tridec + H2O -> cholesterol + H+ + tridecylic acid  (lysosome)
   Genes: LIPA or CEL
   Rhea 10100; KEGG R02115

172. Steryl-ester acylhydrolase (MAR03544), EC 3.1.1.13
   cholesterol-ester-penta + H2O -> cholesterol + H+ + pentadecylic acid  (lysosome)
   Genes: LIPA or CEL
   Rhea 10100; KEGG R02115; MetaNetX MNXR158772

173. Steryl-ester acylhydrolase (MAR03545), EC 3.1.1.13
   cholesterol-ester-palm + H2O -> cholesterol + H+ + palmitate  (lysosome)
   Genes: LIPA or CEL
   Evidence: PMID 11230747, 8112342
   Rhea 10100; KEGG R02115; MetaNetX MNXR105445

174. Steryl-ester acylhydrolase (MAR03547), EC 3.1.1.13
   cholesterol-ester-palmn + H2O -> cholesterol + H+ + palmitolate  (lysosome)
   Genes: LIPA or CEL
   Rhea 10100; KEGG R02115; MetaNetX MNXR105446

175. Steryl-ester acylhydrolase (MAR03551), EC 3.1.1.13
   cholesterol-ester-stea + H2O -> cholesterol + H+ + stearate  (lysosome)
   Genes: LIPA or CEL
   Evidence: PMID 11230747, 8112342
   Rhea 10100; KEGG R02115; MetaNetX MNXR163356

176. Steryl-ester acylhydrolase (MAR03552), EC 3.1.1.13
   cholesterol-ester-ol + H2O -> cholesterol + H+ + oleate  (lysosome)
   Genes: LIPA or CEL
   Evidence: PMID 11230747, 8112342
   Rhea 33875, 10100; KEGG R02115; MetaNetX MNXR105447

177. Steryl-ester acylhydrolase (MAR03558), EC 3.1.1.13
   cholesterol-ester-nanode + H2O -> cholesterol + H+ + nonadecylic acid  (lysosome)
   Genes: LIPA or CEL
   Rhea 10100; KEGG R02115

178. Steryl-ester acylhydrolase (MAR03569), EC 3.1.1.13
   cholesterol-ester-trico + H2O -> cholesterol + H+ + tricosanoic acid  (lysosome)
   Genes: LIPA or CEL
   Rhea 10100; KEGG R02115

179. Steryl-ester acylhydrolase (MAR03570), EC 3.1.1.13
   cholesterol-ester-tetraco + H2O -> cholesterol + H+ + lignocerate  (lysosome)
   Genes: LIPA or CEL
   Rhea 10100; KEGG R02115